Gluconeogenesis in an organism or community that the file does not name
Subsystem of m_model (jdtibochab/coralme-models), a genome-scale metabolic model of an organism or community that the file does not name. It holds 6 reactions and 6 genes.

- D-Glycerate 2-phosphate ⇌ Phosphoenolpyruvate + H2O in the cytosol. Enolase (EC 4.2.1.11), encoded by B488_RS02670.
- Phosphoenolpyruvate + H+ + ADP → Pyruvate + ATP in the cytosol. Pyruvate kinase (EC 2.7.1.40), encoded by B488_RS00635 or B488_RS00635.
- S-Acetyldihydrolipoamide + CoA ⇌ Dihydrolipoamide + Acetyl-CoA in the cytosol. Pyruvate dehydrogenase (dihydrolipoamide) reversible (EC 2.3.1.12, 2.3.1.168), encoded by B488_RS03580.
- ATP + 3-Phospho-D-glycerate ⇌ 3-Phospho-D-glyceroyl phosphate + ADP in the cytosol. Phosphoglycerate kinase (EC 2.7.2.3), encoded by B488_RS00580.
- Glyceraldehyde 3-phosphate + NAD+ + Phosphate ⇌ NADH + 3-Phospho-D-glyceroyl phosphate + H+ in the cytosol. Glyceraldehyde-3-phosphate dehydrogenase (EC 1.2.1.12, 1.2.1.59), encoded by B488_RS02825.
- Dihydroxyacetone phosphate ⇌ Glyceraldehyde 3-phosphate in the cytosol. Triose-phosphate isomerase (EC 5.3.1.1), encoded by B488_RS02240.

Genes: B488_RS02670, B488_RS02825, B488_RS03580, B488_RS00580, B488_RS00635, B488_RS02240